Glycolysis / Gluconeogenesis in an organism or community that the file does not name
Subsystem of L_lactis_fbc (behzadk/ParaGEM), a genome-scale metabolic model of an organism or community that the file does not name. It holds 19 reactions and 30 genes.
The model file names no subsystems; reactions are grouped by the subsystem or pathway that their identifiers have in BiGG, VMH, KEGG or MetaCyc, so a group may be only a fragment of its pathway.

1. Alcohol dehydrogenase (ethanol, NADP), EC 1.1.1.1, 1.1.1.184, 1.1.1.2
   Ethanol + NADP+ ⇌ Acetaldehyde + H+ + NADPH  (cytosol)
   Genes: AAK05647_1

2. Enolase, EC 4.2.1.11
   D-Glycerate 2-phosphate ⇌ H2O + Phosphoenolpyruvate  (cytosol)
   Genes: AAK04374_1 or AAK04742_1

3. Pyruvate kinase, EC 2.7.1.40
   ADP + H+ + Phosphoenolpyruvate → ATP + Pyruvate  (cytosol)
   Genes: AAK05430_1

4. L-lactate dehydrogenase, EC 1.1.1.27
   L-Lactate + NAD+ ⇌ H+ + NADH + Pyruvate  (cytosol)
   Genes: AAK05226_1 or AAK05429_1

5. Pyruvate dehydrogenase, EC 2.3.1.12
   CoA + NAD+ + Pyruvate → Acetyl-CoA + CO2 + NADH  (cytosol)
   Genes: (AAK04157_1 and AAK04158_1 and AAK04159_1) or (AAK04157_1 and AAK04158_1 and AAK04159_1 and AAK04160_1)

6. Glycine-cleavage complex, EC 1.8.1.4
   NAD+ + Dihydrolipolprotein → H+ + NADH + Lipoylprotein  (cytosol)
   Genes: AAK04157_1

7. Phosphoglycerate mutase, EC 5.4.2.12
   D-Glycerate 2-phosphate ⇌ 3-Phospho-D-glycerate  (cytosol)
   Genes: AAK04434_1 or AAK05047_1 or AAK05812_1 or AAK05918_1 or AAK05974_1

8. Phosphoglycerate kinase, EC 2.7.2.3
   3-Phospho-D-glycerate + ATP ⇌ 3-Phospho-D-glyceroyl phosphate + ADP  (cytosol)
   Genes: AAK04343_1

9. Glyceraldehyde-3-phosphate dehydrogenase, EC 1.2.1.59
   Glyceraldehyde 3-phosphate + NAD+ + Phosphate ⇌ 3-Phospho-D-glyceroyl phosphate + H+ + NADH  (cytosol)
   Genes: AAK06344_1

10. Fructose-bisphosphate aldolase, EC 4.1.2.13
   D-Fructose 1,6-bisphosphate ⇌ Dihydroxyacetone phosphate + Glyceraldehyde 3-phosphate  (cytosol)
   Genes: AAK06007_1

11. Triose-phosphate isomerase, EC 5.3.1.1
   Dihydroxyacetone phosphate ⇌ Glyceraldehyde 3-phosphate  (cytosol)
   Genes: AAK05232_1

12. Fructose-bisphosphatase, EC 3.1.3.11
   D-Fructose 1,6-bisphosphate + H2O → D-Fructose 6-phosphate + Phosphate  (cytosol)
   Genes: AAK04355_1

13. Phosphofructokinase, EC 2.7.1.11
   ATP + D-Fructose 6-phosphate → ADP + D-Fructose 1,6-bisphosphate + H+  (cytosol)
   Genes: AAK05431_1

14. Glucose-6-phosphate isomerase, EC 5.3.1.9
   D-Glucose 6-phosphate ⇌ D-Fructose 6-phosphate  (cytosol)
   Genes: AAK06266_1

15. Glucose-6-phosphate phosphatase, EC 3.1.3.9
   D-Glucose 6-phosphate + H2O → D-Glucose + Phosphate  (cytosol)
   Genes: AAK04169_1

16. Hexokinase (D-glucose:ATP), EC 2.7.1.2
   ATP + D-Glucose → ADP + D-Glucose 6-phosphate + H+  (cytosol)
   Genes: AAK06121_1

17. Glycogen phosphorylase
   Glycogen + Phosphate → D-Glucose 1-phosphate  (cytosol)
   Genes: AAK04798_1

18. Glucose-1-phosphate adenylyltransferase, EC 2.7.7.27
   ATP + D-Glucose 1-phosphate + H+ → ADPglucose + Diphosphate  (cytosol)
   Genes: AAK04795_1 or AAK04796_1 or AAK05437_1

19. Glycogen synthase (ADPGlc), EC 2.4.1.21
   ADPglucose → ADP + Glycogen + H+  (cytosol)
   Genes: AAK04797_1 or AAK05020_1

Genes: AAK05647_1, AAK04374_1, AAK04742_1, AAK06007_1, AAK04355_1, AAK04169_1, AAK06344_1, AAK04157_1, AAK04798_1, AAK04797_1, AAK05020_1, AAK04795_1, AAK04796_1, AAK05437_1, AAK06121_1, AAK05226_1, AAK05429_1, AAK04158_1, AAK04159_1, AAK04160_1, AAK05431_1, AAK06266_1, AAK04343_1, AAK04434_1, AAK05047_1, AAK05812_1, AAK05918_1, AAK05974_1, AAK05430_1, AAK05232_1